One subsystem of AGORA2 Ruminococcaceae nov ERR1022409, a genome-scale metabolic model of Ruminococcaceae nov ERR1022409, version 2.01: 7 reactions and 1 gene.

1. Cobinamide adenyltransferase, EC 2.5.1.17
   ATP + Cobinamide + H+ <=> Adenosyl cobinamide + triphosphate(5-)  (cytosol)
   Genes: ERR1022409.contigs.RAST.CDS.2068

2. Adenosyl cobinamide kinase, EC 2.7.1.156
   Adenosyl cobinamide + ATP => Adenosyl cobinamide phosphate + ADP + H+  (cytosol)

3. Adenosyl cobinamide phosphate guanyltransferase, EC 2.7.1.156
   Adenosyl cobinamide phosphate + GTP + H+ => Adenosine-GDP-cobinamide + Diphosphate  (cytosol)

4. Adenosylcobalamin 5-phosphate synthase, EC 3.1.3.73
   Adenosine-GDP-cobinamide + N1-(alpha-D-ribosyl)-5,6-dimethylbenzimidazole => Adenosylcobalamin + GMP + H+  (cytosol)

5. Oxygen Independent coproporphyrinogen-III oxidase, EC 1.3.99.22
   2 S-Adenosyl-L-methionine + Coproporphyrinogen III => 2 CO2 + 2 5-Deoxyadenosine + 2 L-methionine + Protoporphyrinogen IX  (cytosol)

6. cob(I)yrinic acid a,c-diamide adenosyltransferase, EC 2.5.1.17
   ATP + Cob(I)yrinate a,c diamide + H+ => Adenosyl cobyrinate diamide + triphosphate(5-)  (cytosol)
   Genes: ERR1022409.contigs.RAST.CDS.2068

7. alpha-ribazole 5-phosphate phosphatase, EC 3.1.3.-
   N1-(5-Phospho-alpha-D-ribosyl)-5,6-dimethylbenzimidazole + H2O => phosphate + N1-(alpha-D-ribosyl)-5,6-dimethylbenzimidazole  (cytosol)

Subsystem: Vitamin B12 metabolism